# Fatty acid metabolism - Acinetobacter baumannii SDF
KEGG pathway abm01212
Organism: Acinetobacter baumannii SDF (Prokaryotes > Bacteria > other Gammaproteobacteria > Acinetobacter)
Genes are placed on KEGG's reference pathway by orthology. The organism may not use every step.
Class: Pathway map

[Fatty acid biosynthesis, elongation (module M00083, complete in this genome)]
1) Acetyl-[acyl-carrier protein] + Malonyl-[acyl-carrier protein] => Acetoacetyl-[acp]. Acetyl-[acyl-carrier protein] + Malonyl-[acyl-carrier protein] <=> Acetoacetyl-[acp] + CO2 + Acyl-carrier protein (R04355, EC 2.3.1.41). Catalysed by 3-oxoacyl-[acyl-carrier-protein] synthase I: fabB (ABSDF2572).
2) Acetoacetyl-[acp] => (3R)-3-Hydroxybutanoyl-[acyl-carrier protein]. (3R)-3-Hydroxybutanoyl-[acyl-carrier protein] + NADP+ <=> Acetoacetyl-[acp] + NADPH + H+ (R04533, EC 1.1.1.100). Catalysed by 3-oxoacyl-[acyl-carrier protein] reductase: ABSDF2213, fabG (ABSDF2640).
3) (3R)-3-Hydroxybutanoyl-[acyl-carrier protein] => But-2-enoyl-[acyl-carrier protein]. (3R)-3-Hydroxybutanoyl-[acyl-carrier protein] <=> But-2-enoyl-[acyl-carrier protein] + H2O (R04428, EC 4.2.1.59). Catalysed by 3-hydroxyacyl-[acyl-carrier-protein] dehydratase: fabZ (ABSDF1689).
4) But-2-enoyl-[acyl-carrier protein] => Butyryl-[acp]. Butyryl-[acp] + NAD+ <=> But-2-enoyl-[acyl-carrier protein] + NADH + H+ (R04429, EC 1.3.1.9). Catalysed by enoyl-[acyl-carrier protein] reductase I: fabI (ABSDF2986). Alternatively: Butyryl-[acp] + NADP+ <=> But-2-enoyl-[acyl-carrier protein] + NADPH + H+ (R04430, EC 1.3.1.10). Catalysed by enoyl-[acyl-carrier protein] reductase I: fabI.
5) Butyryl-[acp] + Malonyl-[acyl-carrier protein] => 3-Oxohexanoyl-[acp]. Butyryl-[acp] + Malonyl-[acyl-carrier protein] <=> 3-Oxohexanoyl-[acp] + CO2 + Acyl-carrier protein (R04952, EC 2.3.1.41). Catalysed by 3-oxoacyl-[acyl-carrier-protein] synthase I: fabB.
6) 3-Oxohexanoyl-[acp] => (3R)-3-Hydroxyhexanoyl-[acyl-carrier protein]. (3R)-3-Hydroxyhexanoyl-[acyl-carrier protein] + NADP+ <=> 3-Oxohexanoyl-[acp] + NADPH + H+ (R04953, EC 1.1.1.100). Catalysed by 3-oxoacyl-[acyl-carrier protein] reductase: ABSDF2213, fabG.
7) (3R)-3-Hydroxyhexanoyl-[acyl-carrier protein] => trans-Hex-2-enoyl-[acp]. (3R)-3-Hydroxyhexanoyl-[acyl-carrier protein] <=> trans-Hex-2-enoyl-[acp] + H2O (R04954, EC 4.2.1.59). Catalysed by 3-hydroxyacyl-[acyl-carrier-protein] dehydratase: fabZ.
8) trans-Hex-2-enoyl-[acp] => Hexanoyl-[acp]. Hexanoyl-[acp] + NAD+ <=> trans-Hex-2-enoyl-[acp] + NADH + H+ (R04955, EC 1.3.1.9). Catalysed by enoyl-[acyl-carrier protein] reductase I: fabI. Alternatively: Hexanoyl-[acp] + NADP+ <=> trans-Hex-2-enoyl-[acp] + NADPH + H+ (R04956, EC 1.3.1.10). Catalysed by enoyl-[acyl-carrier protein] reductase I: fabI.
9) Hexanoyl-[acp] + Malonyl-[acyl-carrier protein] => 3-Oxooctanoyl-[acp]. Hexanoyl-[acp] + Malonyl-[acyl-carrier protein] <=> 3-Oxooctanoyl-[acp] + CO2 + Acyl-carrier protein (R04957, EC 2.3.1.41). Catalysed by 3-oxoacyl-[acyl-carrier-protein] synthase I: fabB.
10) 3-Oxooctanoyl-[acp] => (3R)-3-Hydroxyoctanoyl-[acyl-carrier protein]. (3R)-3-Hydroxyoctanoyl-[acyl-carrier protein] + NADP+ <=> 3-Oxooctanoyl-[acp] + NADPH + H+ (R04536, EC 1.1.1.100). Catalysed by 3-oxoacyl-[acyl-carrier protein] reductase: ABSDF2213, fabG.
11) (3R)-3-Hydroxyoctanoyl-[acyl-carrier protein] => trans-Oct-2-enoyl-[acp]. (3R)-3-Hydroxyoctanoyl-[acyl-carrier protein] <=> trans-Oct-2-enoyl-[acp] + H2O (R04537, EC 4.2.1.59). Catalysed by 3-hydroxyacyl-[acyl-carrier-protein] dehydratase: fabZ.
12) trans-Oct-2-enoyl-[acp] => Octanoyl-[acp]. Octanoyl-[acp] + NAD+ <=> trans-Oct-2-enoyl-[acp] + NADH + H+ (R04958, EC 1.3.1.9). Catalysed by enoyl-[acyl-carrier protein] reductase I: fabI. Alternatively: Octanoyl-[acp] + NADP+ <=> trans-Oct-2-enoyl-[acp] + NADPH + H+ (R04959, EC 1.3.1.10). Catalysed by enoyl-[acyl-carrier protein] reductase I: fabI.
13) Octanoyl-[acp] + Malonyl-[acyl-carrier protein] => 3-Oxodecanoyl-[acp]. Octanoyl-[acp] + Malonyl-[acyl-carrier protein] <=> 3-Oxodecanoyl-[acp] + CO2 + Acyl-carrier protein (R04960, EC 2.3.1.41). Catalysed by 3-oxoacyl-[acyl-carrier-protein] synthase I: fabB.
14) 3-Oxodecanoyl-[acp] => (3R)-3-Hydroxydecanoyl-[acyl-carrier protein]. (3R)-3-Hydroxydecanoyl-[acyl-carrier protein] + NADP+ <=> 3-Oxodecanoyl-[acp] + NADPH (R04534, EC 1.1.1.100). Catalysed by 3-oxoacyl-[acyl-carrier protein] reductase: ABSDF2213, fabG.
15) (3R)-3-Hydroxydecanoyl-[acyl-carrier protein] => trans-Dec-2-enoyl-[acp]. (3R)-3-Hydroxydecanoyl-[acyl-carrier protein] <=> trans-Dec-2-enoyl-[acp] + H2O (R04535, EC 4.2.1.59). Catalysed by 3-hydroxyacyl-[acyl-carrier-protein] dehydratase: fabZ.
16) trans-Dec-2-enoyl-[acp] => Decanoyl-[acp]. Decanoyl-[acp] + NAD+ <=> trans-Dec-2-enoyl-[acp] + NADH + H+ (R04961, EC 1.3.1.9). Catalysed by enoyl-[acyl-carrier protein] reductase I: fabI. Alternatively: Decanoyl-[acp] + NADP+ <=> trans-Dec-2-enoyl-[acp] + NADPH + H+ (R04962, EC 1.3.1.10). Catalysed by enoyl-[acyl-carrier protein] reductase I: fabI.
17) Decanoyl-[acp] + Malonyl-[acyl-carrier protein] => 3-Oxododecanoyl-[acp]. Decanoyl-[acp] + Malonyl-[acyl-carrier protein] <=> 3-Oxododecanoyl-[acp] + CO2 + Acyl-carrier protein (R04963, EC 2.3.1.41). Catalysed by 3-oxoacyl-[acyl-carrier-protein] synthase I: fabB.
18) 3-Oxododecanoyl-[acp] => (3R)-3-Hydroxydodecanoyl-[acyl-carrier protein]. (3R)-3-Hydroxydodecanoyl-[acyl-carrier protein] + NADP+ <=> 3-Oxododecanoyl-[acp] + NADPH + H+ (R04964, EC 1.1.1.100). Catalysed by 3-oxoacyl-[acyl-carrier protein] reductase: ABSDF2213, fabG.
19) (3R)-3-Hydroxydodecanoyl-[acyl-carrier protein] => trans-Dodec-2-enoyl-[acp]. (3R)-3-Hydroxydodecanoyl-[acyl-carrier protein] <=> trans-Dodec-2-enoyl-[acp] + H2O (R04965, EC 4.2.1.59). Catalysed by 3-hydroxyacyl-[acyl-carrier-protein] dehydratase: fabZ.
20) trans-Dodec-2-enoyl-[acp] => Dodecanoyl-[acyl-carrier protein]. Dodecanoyl-[acyl-carrier protein] + NAD+ <=> trans-Dodec-2-enoyl-[acp] + NADH + H+ (R04724, EC 1.3.1.9). Catalysed by enoyl-[acyl-carrier protein] reductase I: fabI. Alternatively: Dodecanoyl-[acyl-carrier protein] + NADP+ <=> trans-Dodec-2-enoyl-[acp] + NADPH + H+ (R04725, EC 1.3.1.10). Catalysed by enoyl-[acyl-carrier protein] reductase I: fabI.
21) Dodecanoyl-[acyl-carrier protein] + Malonyl-[acyl-carrier protein] => 3-Oxotetradecanoyl-[acp]. Dodecanoyl-[acyl-carrier protein] + Malonyl-[acyl-carrier protein] <=> 3-Oxotetradecanoyl-[acp] + CO2 + Acyl-carrier protein (R04726, EC 2.3.1.41). Catalysed by 3-oxoacyl-[acyl-carrier-protein] synthase I: fabB.
22) 3-Oxotetradecanoyl-[acp] => (3R)-3-Hydroxytetradecanoyl-[acyl-carrier protein]. (3R)-3-Hydroxytetradecanoyl-[acyl-carrier protein] + NADP+ <=> 3-Oxotetradecanoyl-[acp] + NADPH + H+ (R04566, EC 1.1.1.100). Catalysed by 3-oxoacyl-[acyl-carrier protein] reductase: ABSDF2213, fabG.
23) (3R)-3-Hydroxytetradecanoyl-[acyl-carrier protein] => trans-Tetradec-2-enoyl-[acp]. (3R)-3-Hydroxytetradecanoyl-[acyl-carrier protein] <=> trans-Tetradec-2-enoyl-[acp] + H2O (R04568, EC 4.2.1.59). Catalysed by 3-hydroxyacyl-[acyl-carrier-protein] dehydratase: fabZ.
24) trans-Tetradec-2-enoyl-[acp] => Tetradecanoyl-[acp]. Tetradecanoyl-[acp] + NAD+ <=> trans-Tetradec-2-enoyl-[acp] + NADH + H+ (R04966, EC 1.3.1.9). Catalysed by enoyl-[acyl-carrier protein] reductase I: fabI. Alternatively: Tetradecanoyl-[acp] + NADP+ <=> trans-Tetradec-2-enoyl-[acp] + NADPH + H+ (R04967, EC 1.3.1.10). Catalysed by enoyl-[acyl-carrier protein] reductase I: fabI.
25) Tetradecanoyl-[acp] + Malonyl-[acyl-carrier protein] => 3-Oxohexadecanoyl-[acp]. Tetradecanoyl-[acp] + Malonyl-[acyl-carrier protein] <=> 3-Oxohexadecanoyl-[acp] + CO2 + Acyl-carrier protein (R04968, EC 2.3.1.41). Catalysed by 3-oxoacyl-[acyl-carrier-protein] synthase I: fabB.
26) 3-Oxohexadecanoyl-[acp] => (3R)-3-Hydroxypalmitoyl-[acyl-carrier protein]. (3R)-3-Hydroxypalmitoyl-[acyl-carrier protein] + NADP+ <=> 3-Oxohexadecanoyl-[acp] + NADPH + H+ (R04543, EC 1.1.1.100). Catalysed by 3-oxoacyl-[acyl-carrier protein] reductase: ABSDF2213, fabG.
27) (3R)-3-Hydroxypalmitoyl-[acyl-carrier protein] => trans-Hexadec-2-enoyl-[acp]. (3R)-3-Hydroxypalmitoyl-[acyl-carrier protein] <=> trans-Hexadec-2-enoyl-[acp] + H2O (R04544, EC 4.2.1.59). Catalysed by 3-hydroxyacyl-[acyl-carrier-protein] dehydratase: fabZ.
28) trans-Hexadec-2-enoyl-[acp] => Hexadecanoyl-[acp]. Hexadecanoyl-[acp] + NAD+ <=> trans-Hexadec-2-enoyl-[acp] + NADH + H+ (R04969, EC 1.3.1.9). Catalysed by enoyl-[acyl-carrier protein] reductase I: fabI. Alternatively: Hexadecanoyl-[acp] + NADP+ <=> trans-Hexadec-2-enoyl-[acp] + NADPH + H+ (R04970, EC 1.3.1.10). Catalysed by enoyl-[acyl-carrier protein] reductase I: fabI.

[beta-Oxidation (module M00087, complete in this genome)]
1) Palmitoyl-CoA => trans-Hexadec-2-enoyl-CoA. Palmitoyl-CoA + FAD <=> trans-Hexadec-2-enoyl-CoA + FADH2 (R01279, EC 1.3.8.7, 1.3.8.8, 1.3.99.-). Catalysed by acyl-CoA dehydrogenase: ABSDF1861, ABSDF2875; long-chain-acyl-CoA dehydrogenase: fadE (ABSDF0451), ABSDF1249; acyl-CoA dehydrogenase: ABSDF1191.
2) trans-Hexadec-2-enoyl-CoA <=> (S)-3-Hydroxyhexadecanoyl-CoA. (S)-3-Hydroxyhexadecanoyl-CoA <=> trans-Hexadec-2-enoyl-CoA + H2O (R04738, EC 4.2.1.17). Catalysed by 3-hydroxyacyl-CoA dehydrogenase / enoyl-CoA hydratase / 3-hydroxybutyryl-CoA epimerase: ABSDF0590; 3-hydroxyacyl-CoA dehydrogenase / enoyl-CoA hydratase / 3-hydroxybutyryl-CoA epimerase / enoyl-CoA isomerase: fadB (ABSDF3220).
3) (S)-3-Hydroxyhexadecanoyl-CoA <=> 3-Oxopalmitoyl-CoA. (S)-3-Hydroxyhexadecanoyl-CoA + NAD+ <=> 3-Oxopalmitoyl-CoA + NADH + H+ (R04737, EC 1.1.1.35). Catalysed by 3-hydroxyacyl-CoA dehydrogenase / enoyl-CoA hydratase / 3-hydroxybutyryl-CoA epimerase: ABSDF0590; 3-hydroxyacyl-CoA dehydrogenase / enoyl-CoA hydratase / 3-hydroxybutyryl-CoA epimerase / enoyl-CoA isomerase: fadB.
4) 3-Oxopalmitoyl-CoA <=> Tetradecanoyl-CoA + Acetyl-CoA. Tetradecanoyl-CoA + Acetyl-CoA <=> CoA + 3-Oxopalmitoyl-CoA (R03991, EC 2.3.1.16). Catalysed by acetyl-CoA acyltransferase: fadA (ABSDF3221).
5) Tetradecanoyl-CoA => trans-Tetradec-2-enoyl-CoA. Tetradecanoyl-CoA + FAD <=> trans-Tetradec-2-enoyl-CoA + FADH2 (R03990, EC 1.3.8.7, 1.3.8.8, 1.3.99.-). Catalysed by acyl-CoA dehydrogenase: ABSDF1861, ABSDF2875; long-chain-acyl-CoA dehydrogenase: fadE, ABSDF1249; acyl-CoA dehydrogenase: ABSDF1191.
6) trans-Tetradec-2-enoyl-CoA <=> (S)-3-Hydroxytetradecanoyl-CoA. (S)-3-Hydroxytetradecanoyl-CoA <=> trans-Tetradec-2-enoyl-CoA + H2O (R04740, EC 4.2.1.17). Catalysed by 3-hydroxyacyl-CoA dehydrogenase / enoyl-CoA hydratase / 3-hydroxybutyryl-CoA epimerase: ABSDF0590; 3-hydroxyacyl-CoA dehydrogenase / enoyl-CoA hydratase / 3-hydroxybutyryl-CoA epimerase / enoyl-CoA isomerase: fadB.
7) (S)-3-Hydroxytetradecanoyl-CoA <=> 3-Oxotetradecanoyl-CoA. (S)-3-Hydroxytetradecanoyl-CoA + NAD+ <=> 3-Oxotetradecanoyl-CoA + NADH (R04739, EC 1.1.1.35). Catalysed by 3-hydroxyacyl-CoA dehydrogenase / enoyl-CoA hydratase / 3-hydroxybutyryl-CoA epimerase: ABSDF0590; 3-hydroxyacyl-CoA dehydrogenase / enoyl-CoA hydratase / 3-hydroxybutyryl-CoA epimerase / enoyl-CoA isomerase: fadB.
8) 3-Oxotetradecanoyl-CoA <=> Lauroyl-CoA + Acetyl-CoA. Lauroyl-CoA + Acetyl-CoA <=> CoA + 3-Oxotetradecanoyl-CoA (R03858, EC 2.3.1.16). Catalysed by acetyl-CoA acyltransferase: fadA.
9) Lauroyl-CoA => 2-trans-Dodecenoyl-CoA. Lauroyl-CoA + FAD <=> 2-trans-Dodecenoyl-CoA + FADH2 (R03857, EC 1.3.8.7, 1.3.8.8, 1.3.99.-). Catalysed by acyl-CoA dehydrogenase: ABSDF1861, ABSDF2875; long-chain-acyl-CoA dehydrogenase: fadE, ABSDF1249; acyl-CoA dehydrogenase: ABSDF1191.
10) 2-trans-Dodecenoyl-CoA <=> (S)-3-Hydroxydodecanoyl-CoA. (S)-3-Hydroxydodecanoyl-CoA <=> 2-trans-Dodecenoyl-CoA + H2O (R04170, EC 4.2.1.17). Catalysed by 3-hydroxyacyl-CoA dehydrogenase / enoyl-CoA hydratase / 3-hydroxybutyryl-CoA epimerase: ABSDF0590; 3-hydroxyacyl-CoA dehydrogenase / enoyl-CoA hydratase / 3-hydroxybutyryl-CoA epimerase / enoyl-CoA isomerase: fadB.
11) (S)-3-Hydroxydodecanoyl-CoA <=> 3-Oxododecanoyl-CoA. (S)-3-Hydroxydodecanoyl-CoA + NAD+ <=> 3-Oxododecanoyl-CoA + NADH + H+ (R04741, EC 1.1.1.35). Catalysed by 3-hydroxyacyl-CoA dehydrogenase / enoyl-CoA hydratase / 3-hydroxybutyryl-CoA epimerase: ABSDF0590; 3-hydroxyacyl-CoA dehydrogenase / enoyl-CoA hydratase / 3-hydroxybutyryl-CoA epimerase / enoyl-CoA isomerase: fadB.
12) 3-Oxododecanoyl-CoA <=> Decanoyl-CoA + Acetyl-CoA. Decanoyl-CoA + Acetyl-CoA <=> CoA + 3-Oxododecanoyl-CoA (R04742, EC 2.3.1.16). Catalysed by acetyl-CoA acyltransferase: fadA.
13) Decanoyl-CoA => trans-Dec-2-enoyl-CoA. Decanoyl-CoA + FAD <=> trans-Dec-2-enoyl-CoA + FADH2 (R04754, EC 1.3.8.7, 1.3.8.8, 1.3.99.-). Catalysed by acyl-CoA dehydrogenase: ABSDF1861, ABSDF2875; long-chain-acyl-CoA dehydrogenase: fadE, ABSDF1249; acyl-CoA dehydrogenase: ABSDF1191.
14) trans-Dec-2-enoyl-CoA <=> (S)-Hydroxydecanoyl-CoA. (S)-Hydroxydecanoyl-CoA <=> trans-Dec-2-enoyl-CoA + H2O (R04744, EC 4.2.1.17). Catalysed by 3-hydroxyacyl-CoA dehydrogenase / enoyl-CoA hydratase / 3-hydroxybutyryl-CoA epimerase: ABSDF0590; 3-hydroxyacyl-CoA dehydrogenase / enoyl-CoA hydratase / 3-hydroxybutyryl-CoA epimerase / enoyl-CoA isomerase: fadB.
15) (S)-Hydroxydecanoyl-CoA <=> 3-Oxodecanoyl-CoA. Reaction R04743. No gene is listed for this step.
16) 3-Oxodecanoyl-CoA <=> Octanoyl-CoA + Acetyl-CoA. Octanoyl-CoA + Acetyl-CoA <=> CoA + 3-Oxodecanoyl-CoA (R03778, EC 2.3.1.16). Catalysed by acetyl-CoA acyltransferase: fadA.
17) Octanoyl-CoA => trans-Oct-2-enoyl-CoA. Octanoyl-CoA + FAD <=> trans-Oct-2-enoyl-CoA + FADH2 (R03777, EC 1.3.8.7, 1.3.8.8, 1.3.99.-). Catalysed by acyl-CoA dehydrogenase: ABSDF1861, ABSDF2875; long-chain-acyl-CoA dehydrogenase: fadE, ABSDF1249; acyl-CoA dehydrogenase: ABSDF1191.
18) trans-Oct-2-enoyl-CoA <=> (S)-3-Hydroxyoctanoyl-CoA. (S)-3-Hydroxyoctanoyl-CoA <=> trans-Oct-2-enoyl-CoA + H2O (R04746, EC 4.2.1.17). Catalysed by 3-hydroxyacyl-CoA dehydrogenase / enoyl-CoA hydratase / 3-hydroxybutyryl-CoA epimerase: ABSDF0590; 3-hydroxyacyl-CoA dehydrogenase / enoyl-CoA hydratase / 3-hydroxybutyryl-CoA epimerase / enoyl-CoA isomerase: fadB.
19) (S)-3-Hydroxyoctanoyl-CoA <=> 3-Oxooctanoyl-CoA. (S)-3-Hydroxyoctanoyl-CoA + NAD+ <=> 3-Oxooctanoyl-CoA + NADH + H+ (R04745, EC 1.1.1.35). Catalysed by 3-hydroxyacyl-CoA dehydrogenase / enoyl-CoA hydratase / 3-hydroxybutyryl-CoA epimerase: ABSDF0590; 3-hydroxyacyl-CoA dehydrogenase / enoyl-CoA hydratase / 3-hydroxybutyryl-CoA epimerase / enoyl-CoA isomerase: fadB.
20) 3-Oxooctanoyl-CoA <=> Hexanoyl-CoA + Acetyl-CoA. Hexanoyl-CoA + Acetyl-CoA <=> CoA + 3-Oxooctanoyl-CoA (R04747, EC 2.3.1.16). Catalysed by acetyl-CoA acyltransferase: fadA.
21) Hexanoyl-CoA => trans-Hex-2-enoyl-CoA. Hexanoyl-CoA + FAD <=> trans-Hex-2-enoyl-CoA + FADH2 (R04751, EC 1.3.8.1, 1.3.8.7, 1.3.8.8, 1.3.99.-). Catalysed by butyryl-CoA dehydrogenase: ABSDF0124; acyl-CoA dehydrogenase: ABSDF1861, ABSDF2875; long-chain-acyl-CoA dehydrogenase: fadE, ABSDF1249; acyl-CoA dehydrogenase: ABSDF1191.
22) trans-Hex-2-enoyl-CoA <=> (S)-Hydroxyhexanoyl-CoA. (S)-Hydroxyhexanoyl-CoA <=> trans-Hex-2-enoyl-CoA + H2O (R04749, EC 4.2.1.17). Catalysed by 3-hydroxyacyl-CoA dehydrogenase / enoyl-CoA hydratase / 3-hydroxybutyryl-CoA epimerase: ABSDF0590; 3-hydroxyacyl-CoA dehydrogenase / enoyl-CoA hydratase / 3-hydroxybutyryl-CoA epimerase / enoyl-CoA isomerase: fadB.
23) (S)-Hydroxyhexanoyl-CoA <=> 3-Oxohexanoyl-CoA. (S)-Hydroxyhexanoyl-CoA + NAD+ <=> 3-Oxohexanoyl-CoA + NADH + H+ (R04748, EC 1.1.1.35). Catalysed by 3-hydroxyacyl-CoA dehydrogenase / enoyl-CoA hydratase / 3-hydroxybutyryl-CoA epimerase: ABSDF0590; 3-hydroxyacyl-CoA dehydrogenase / enoyl-CoA hydratase / 3-hydroxybutyryl-CoA epimerase / enoyl-CoA isomerase: fadB.
24) 3-Oxohexanoyl-CoA <=> Butanoyl-CoA + Acetyl-CoA. Acetyl-CoA + Butanoyl-CoA <=> CoA + 3-Oxohexanoyl-CoA (R01177, EC 2.3.1.16, 2.3.1.9). Catalysed by acetyl-CoA C-acetyltransferase: putative thiolase (ABSDF0591), ABSDF0602, ABSDF2214; acetyl-CoA acyltransferase: fadA.
25) Butanoyl-CoA <=> Crotonoyl-CoA. Butanoyl-CoA + FAD <=> FADH2 + Crotonoyl-CoA (R01175, EC 1.3.8.1, 1.3.8.7, 1.3.99.-). Catalysed by butyryl-CoA dehydrogenase: ABSDF0124; acyl-CoA dehydrogenase: ABSDF1861, ABSDF2875; acyl-CoA dehydrogenase: ABSDF1191.
26) Crotonoyl-CoA <=> (S)-3-Hydroxybutanoyl-CoA. (S)-3-Hydroxybutanoyl-CoA <=> Crotonoyl-CoA + H2O (R03026, EC 4.2.1.17). Catalysed by 3-hydroxyacyl-CoA dehydrogenase / enoyl-CoA hydratase / 3-hydroxybutyryl-CoA epimerase: ABSDF0590; 3-hydroxyacyl-CoA dehydrogenase / enoyl-CoA hydratase / 3-hydroxybutyryl-CoA epimerase / enoyl-CoA isomerase: fadB.
27) (S)-3-Hydroxybutanoyl-CoA <=> Acetoacetyl-CoA. (S)-3-Hydroxybutanoyl-CoA + NAD+ <=> Acetoacetyl-CoA + NADH + H+ (R01975, EC 1.1.1.35). Catalysed by 3-hydroxyacyl-CoA dehydrogenase / enoyl-CoA hydratase / 3-hydroxybutyryl-CoA epimerase: ABSDF0590; 3-hydroxyacyl-CoA dehydrogenase / enoyl-CoA hydratase / 3-hydroxybutyryl-CoA epimerase / enoyl-CoA isomerase: fadB.
28) Acetoacetyl-CoA <=> Acetyl-CoA. 2 Acetyl-CoA <=> CoA + Acetoacetyl-CoA (R00238, EC 2.3.1.16, 2.3.1.9). Catalysed by acetyl-CoA C-acetyltransferase: putative thiolase, ABSDF0602, ABSDF2214; acetyl-CoA acyltransferase: fadA.

[Fatty acid biosynthesis, initiation (module M00082, partly present)]
1) Acetyl-CoA => Malonyl-CoA. ATP + Acetyl-CoA + HCO3- <=> ADP + Orthophosphate + Malonyl-CoA (R00742, EC 6.4.1.2). Catalysed by acetyl-CoA carboxylase, biotin carboxylase subunit: accC (ABSDF2190); acetyl-CoA carboxylase carboxyl transferase subunit alpha: accA (ABSDF2901); acetyl-CoA carboxylase carboxyl transferase subunit beta: accD (ABSDF0574); acetyl-CoA carboxylase biotin carboxyl carrier protein: accB (ABSDF2189); acetyl-CoA/propionyl-CoA/long-chain acyl-CoA carboxylase, biotin carboxylase, biotin carboxyl carrier protein: bccA (ABSDF2255).
2) Malonyl-CoA => Malonyl-[acyl-carrier protein]. Malonyl-CoA + Acyl-carrier protein <=> CoA + Malonyl-[acyl-carrier protein] (R01626, EC 2.3.1.39). Catalysed by [acyl-carrier-protein] S-malonyltransferase: fabD (ABSDF2641).
3) From the substrate of step 1: Acetyl-CoA => Acetyl-[acyl-carrier protein]. Reaction R01624. No gene is listed for this step.
4) Acetyl-[acyl-carrier protein] + Malonyl-[acyl-carrier protein] => Acetoacetyl-[acp]. Reaction R04355 (fabB), as in step 1 of module M00083.

[Further reactions]
  Hexadecanoic acid => Palmitoyl-CoA. ATP + Hexadecanoic acid + CoA <=> AMP + Palmitoyl-CoA + Diphosphate (R01280, EC 6.2.1.3). Catalysed by long-chain-fatty-acid---CoA ligase: fadD (ABSDF0218).
  Hexadecanoyl-[acp] => 3-Oxostearoyl-[acp]. Hexadecanoyl-[acp] + Malonyl-[acyl-carrier protein] <=> 3-Oxostearoyl-[acp] + Acyl-carrier protein + CO2 (R07762, EC 2.3.1.41). Catalysed by 3-oxoacyl-[acyl-carrier-protein] synthase I: fabB.
  3-Oxostearoyl-[acp] => (3R)-3-Hydroxyoctadecanoyl-[acyl-carrier protein]. 3-Oxostearoyl-[acp] + NADPH + H+ <=> (3R)-3-Hydroxyoctadecanoyl-[acyl-carrier protein] + NADP+ (R07763, EC 1.1.1.100). Catalysed by 3-oxoacyl-[acyl-carrier protein] reductase: ABSDF2213, fabG.
  (3R)-3-Hydroxyoctadecanoyl-[acyl-carrier protein] => (2E)-Octadecenoyl-[acp]. (3R)-3-Hydroxyoctadecanoyl-[acyl-carrier protein] <=> (2E)-Octadecenoyl-[acp] + H2O (R07764, EC 2.3.1.-, 4.2.1.-). Catalysed by 3-hydroxyacyl-[acyl-carrier-protein] dehydratase: fabZ.
  (2E)-Octadecenoyl-[acp] => Octadecanoyl-[acyl-carrier protein]. (2E)-Octadecenoyl-[acp] + NADH + H+ <=> Octadecanoyl-[acyl-carrier protein] + NAD+ (R07765, EC 1.3.1.9). Catalysed by enoyl-[acyl-carrier protein] reductase I: fabI.
  Links Stearoyl-CoA and Oleoyl-CoA. Stearoyl-CoA + 2 Ferrocytochrome b5 + Oxygen + 2 H+ <=> Oleoyl-CoA + 2 Ferricytochrome b5 + 2 H2O (R02222, EC 1.14.19.1). Catalysed by stearoyl-CoA desaturase (Delta-9 desaturase): ABSDF0554.
  Links Stearoyl-CoA and Oleoyl-CoA. Stearoyl-CoA + NADPH + H+ + Oxygen <=> Oleoyl-CoA + NADP+ + 2 H2O (R12048, EC 1.14.19.-). Catalysed by NADPH-dependent stearoyl-CoA 9-desaturase: ABSDF0050, ABSDF1089; stearoyl-CoA 9-desaturase NADPH oxidoreductase: ABSDF0049, ABSDF1088.

[Modules complete in this genome]
  beta-Oxidation, acyl-CoA synthesis (M00086)
  Fatty acid biosynthesis, elongation (M00083)
  beta-Oxidation (M00087)
